One subsystem of blankName (saracardoso/Metabolic_Models), a genome-scale metabolic model of Homo sapiens: 40 reactions and 25 genes.

reaction | equation | compartment | EC | gene rule | PMID
MAR00859 | LacCer pool + UDP-N-acetylglucosamine => H+ + lc3Cer + UDP | cytosol | 2.4.1.206 | B3GNT5 | -
MAR00860 | lc3Cer + UDP-galactose => H+ + lc4Cer + UDP | cytosol | 2.4.1.86 | B3GALT2 or B3GALT1 or B3GALT5 | - Closed in the default model.
MAR00864 | GDP-L-fucose + lc4Cer => GDP + H+ + IV2Fuc-Lc4Cer | cytosol | 2.4.1.69 | FUT1 or FUT2 | - Closed in the default model.
MAR00867 | IV2Fuc-Lc4Cer + UDP-N-acetyl-D-galactosamine => H+ + type I A glycolipid + UDP | cytosol | 2.4.1.40 | ABO | - Closed in the default model.
MAR00870 | GDP-L-fucose + type I A glycolipid => fucacgalfucgalacglcgalgluside heparan sulfate + GDP + H+ | cytosol | 2.4.1.65 | FUT5 or FUT6 or FUT3 | - Closed in the default model.
MAR00868 | IV2Fuc-Lc4Cer + UDP-galactose => H+ + type I B glycolipid + UDP | cytosol | 2.4.1.37 | ABO | - Closed in the default model.
MAR00865 | lc4Cer + UDP-galactose => G00038 + H+ + UDP | cytosol | 2.4.1.87 | GBGT1 | - Closed in the default model.
MAR00866 | G00038 + GDP-L-fucose => GDP + H+ + type I B glycolipid | cytosol | 2.4.1.69 | FUT1 or FUT2 | - Closed in the default model.
MAR00875 | lc3Cer + UDP-galactose => H+ + paragloboside + UDP | cytosol | 2.4.1.- | B4GALT1 or B4GALT2 or B4GALT4 or B4GALT3 | -
MAR00876 | CMP-N-acetylneuraminate + paragloboside => CMP + H+ + sialyl-3-paragloboside | cytosol | 2.4.99.10 | ST3GAL6 | -
MAR00877 | CMP-N-acetylneuraminate + sialyl-3-paragloboside => 3,8-LD1 + CMP + H+ | cytosol | 2.4.99.8 | ST8SIA1 | -
MAR00878 | GDP-L-fucose + sialyl-3-paragloboside => GDP + H+ + IV3NeuAc,III3Fuc-nLc4Cer | cytosol | 2.4.1.152, 2.4.1.- | FUT9 or FUT7 or FUT4 | - Closed in the default model.
MAR00883 | GDP-L-fucose + paragloboside => GDP + H+ + IV2Fuc-nLc4Cer | cytosol | 2.4.1.69 | FUT1 or FUT2 | - Closed in the default model.
MAR00884 | IV2Fuc-nLc4Cer + UDP-N-acetyl-D-galactosamine => H+ + type II A antigen + UDP | cytosol | 2.4.1.40 | ABO | - Closed in the default model.
MAR00885 | type II A antigen + UDP-galactose => G00057 + H+ + UDP | cytosol | 2.4.1.- | - | - Closed in the default model.
MAR00886 | G00057 + GDP-L-fucose => GDP + H+ + type III H glycolipid | cytosol | 2.4.1.69 | FUT1 or FUT2 | - Closed in the default model.
MAR00887 | type III H glycolipid + UDP-N-acetyl-D-galactosamine => H+ + type III A glycolipid + UDP | cytosol | 2.4.1.40 | ABO | - Closed in the default model.
MAR00889 | paragloboside + UDP-N-acetylglucosamine => H+ + nLc5Cer + UDP | cytosol | 2.4.1.149, 2.4.1.- | B3GNT2 or B4GAT1 or B3GNT4 or B3GNT3 | -
MAR00890 | nLc5Cer + UDP-galactose => H+ + nLc6Cer + UDP | cytosol | 2.4.1.- | B4GALT1 or B4GALT2 or B4GALT4 or B4GALT3 | -
MAR00891 | nLc6Cer + UDP-N-acetylglucosamine => H+ + nLc7Cer + UDP | cytosol | 2.4.1.149, 2.4.1.- | B3GNT2 or B4GAT1 or B3GNT4 or B3GNT3 | - Closed in the default model.
MAR00892 | nLc7Cer + UDP-galactose => H+ + nLc8Cer + UDP | cytosol | 2.4.1.- | B3GNT3 | - Closed in the default model.
MAR00893 | GDP-L-fucose + nLc8Cer => G00084 + GDP + H+ | cytosol | 2.4.1.152, 2.4.1.65, 2.4.1.- | FUT5 or FUT6 or FUT3 or FUT9 or FUT4 | - Closed in the default model.
MAR00894 | G00084 + GDP-L-fucose => G00085 + GDP + H+ | cytosol | 2.4.1.152, 2.4.1.65, 2.4.1.- | FUT5 or FUT6 or FUT3 or FUT9 or FUT4 | - Closed in the default model.
MAR00895 | G00085 + GDP-L-fucose => G00086 + GDP + H+ | cytosol | 2.4.1.152, 2.4.1.65, 2.4.1.- | FUT5 or FUT6 or FUT3 or FUT9 or FUT4 | - Closed in the default model.
MAR00898 | GDP-L-fucose + nLc6Cer => GDP + H+ + VI2Fuc-nLc6 | cytosol | 2.4.1.69 | FUT1 or FUT2 | - Closed in the default model.
MAR00899 | GDP-L-fucose + VI2Fuc-nLc6 => G00081 + GDP + H+ | cytosol | 2.4.1.152, 2.4.1.65, 2.4.1.- | FUT5 or FUT6 or FUT3 or FUT9 or FUT4 | - Closed in the default model.
MAR00900 | G00081 + GDP-L-fucose => G00082 + GDP + H+ | cytosol | 2.4.1.152, 2.4.1.65, 2.4.1.- | FUT5 or FUT6 or FUT3 or FUT9 or FUT4 | - Closed in the default model.
MAR00901 | UDP-galactose + VI2Fuc-nLc6 => G00083 + H+ + UDP | cytosol | 2.4.1.37 | ABO | - Closed in the default model.
MAR00902 | UDP-N-acetyl-D-galactosamine + VI2Fuc-nLc6 => G00072 + H+ + UDP | cytosol | 2.4.1.40 | ABO | - Closed in the default model.
MAR00903 | G00072 + UDP-galactose => G00073 + H+ + UDP | cytosol | 2.4.1.- | - | - Closed in the default model.
MAR00904 | G00073 + GDP-L-fucose => G00074 + GDP + H+ | cytosol | 2.4.1.69 | FUT1 or FUT2 | - Closed in the default model.
MAR00905 | G00074 + UDP-N-acetyl-D-galactosamine => H+ + type IIIAb + UDP | cytosol | 2.4.1.40 | ABO | - Closed in the default model.
MAR00906 | nLc6Cer + UDP-N-acetylglucosamine => G00077 + H+ + UDP | cytosol | 2.4.1.150 | GCNT2 | -
MAR00907 | G00077 + UDP-galactose => H+ + iso-nLc8Cer + UDP | cytosol | 2.4.1.- | - | -
MAR00908 | GDP-L-fucose + iso-nLc8Cer => GDP + H+ + monofucosyllactoisooctaosylceramide | cytosol | 2.4.1.69 | FUT1 or FUT2 | -
MAR00909 | GDP-L-fucose + monofucosyllactoisooctaosylceramide => G00079 + GDP + H+ | cytosol | 2.4.1.69 | FUT1 or FUT2 | -
MAR00910 | CMP-N-acetylneuraminate + nLc6Cer => CMP + H+ + VI3NeuAc-nLc6Cer | cytosol | 2.4.99.10 | ST3GAL6 | - Closed in the default model.
MAR00911 | GDP-L-fucose + nLc6Cer => GDP + H+ + III3Fuc-nLc6Cer | cytosol | 2.4.1.152, 2.4.1.65, 2.4.1.- | FUT5 or FUT6 or FUT3 or FUT9 or FUT4 | - Closed in the default model.
MAR00873 | G00040 + GDP + H+ => GDP-L-fucose + type I B glycolipid | cytosol | 2.4.1.65 | FUT5 or FUT6 or FUT3 | - Closed in the default model.
MAR00912 | sphingosine + UDP-galactose <=> H+ + psychosine + UDP | cytosol | 2.4.1.23 | - | -

Subsystem: Glycosphingolipid biosynthesis-lacto and neolacto series